Alternate Carbon Metabolism in an organism or community that the file does not name
Subsystem of NL_bin_6_pep (JianfengLiu1/Biohydrogen_GEMs_iMeta), a genome-scale metabolic model of an organism or community that the file does not name. It holds 37 reactions and 21 genes.
The model file names no subsystems; reactions are grouped by the subsystem or pathway that their identifiers have in BiGG, VMH, KEGG or MetaCyc, so a group may be only a fragment of its pathway.

1. 1,3-propanediol dehydrogenase (13PPDH2)
   3-Hydroxypropanal + H+ + Nicotinamide adenine dinucleotide phosphate - reduced ⇌ 1,3-Propanediol + Nicotinamide adenine dinucleotide phosphate  (cytosol)
   Genes: NL_bin_6_GM001387

2. Acetyl-CoA:acetoacetyl-CoA transferase (ACACCT), EC 2.8.3.8, 2.8.3.9
   Acetoacetate + Acetyl-CoA → Acetoacetyl-CoA + Acetate  (cytosol)
   Genes: NL_bin_6_GM000216 or (NL_bin_6_GM000215 and NL_bin_6_GM000216)

3. Alcohol dehydrogenase (glycerol) (ALCD19), EC 1.1.1.21, 1.1.1.72
   D-Glyceraldehyde + H+ + Nicotinamide adenine dinucleotide - reduced ⇌ Glycerol + Nicotinamide adenine dinucleotide  (cytosol)
   Genes: NL_bin_6_GM000451

4. Glycerol dehydrogenase (GLYCDx), EC 1.1.1.6
   Glycerol + Nicotinamide adenine dinucleotide → Dihydroxyacetone + H+ + Nicotinamide adenine dinucleotide - reduced  (cytosol)
   Genes: NL_bin_6_GM001222

5. Acetyl-CoA:butyrate-CoA transferase (BUTCT), EC 2.8.3.8
   Acetyl-CoA + Butyrate (n-C4:0) → Acetate + Butanoyl-CoA  (cytosol)
   Genes: NL_bin_6_GM000216 or (NL_bin_6_GM000215 and NL_bin_6_GM000216)

6. 2,5-diketo-D-gluconate reductase (DKGLCNR1)
   2,5-diketo-D-gluconate + H+ + Nicotinamide adenine dinucleotide phosphate - reduced → 2-Dehydro-L-gulonate + Nicotinamide adenine dinucleotide phosphate  (cytosol)

7. 2-Dehydro-L-gulonate reductase to gluconate (NADH) (2DGULRGx)
   2-Dehydro-L-gulonate + H+ + Nicotinamide adenine dinucleotide - reduced → D-Gluconate + Nicotinamide adenine dinucleotide  (cytosol)
   Genes: NL_bin_6_GM000277

8. 5-keto-D-gluconate 5-reductase (5DKGR)
   D-Gluconate + Nicotinamide adenine dinucleotide ⇌ 5-Dehydro-D-gluconate + H+ + Nicotinamide adenine dinucleotide - reduced  (cytosol)

9. L-idonate 5-dehydrogenase (IDOND), EC 1.1.1.264, 1.1.1.366
   5-Dehydro-D-gluconate + H+ + Nicotinamide adenine dinucleotide - reduced ⇌ L-Idonate + Nicotinamide adenine dinucleotide  (cytosol)

10. L-indonate 5-dehydrogenase (NADP) (IDOND2), EC 1.1.1.264
   5-Dehydro-D-gluconate + H+ + Nicotinamide adenine dinucleotide phosphate - reduced → L-Idonate + Nicotinamide adenine dinucleotide phosphate  (cytosol)

11. 2-Dehydro-L-gulonate reductase to gluconate (NADPH) (2DGULRGy)
   2-Dehydro-L-gulonate + H+ + Nicotinamide adenine dinucleotide phosphate - reduced → D-Gluconate + Nicotinamide adenine dinucleotide phosphate  (cytosol)
   Genes: NL_bin_6_GM000277

12. 2-dehydro-L-gulonate reductase (NADH) (2DGULRx)
   2-Dehydro-L-gulonate + H+ + Nicotinamide adenine dinucleotide - reduced → L-Idonate + Nicotinamide adenine dinucleotide  (cytosol)
   Genes: NL_bin_6_GM000277

13. 2-dehydro-L-gulonate reductase (NADPH) (2DGULRy)
   2-Dehydro-L-gulonate + H+ + Nicotinamide adenine dinucleotide phosphate - reduced → L-Idonate + Nicotinamide adenine dinucleotide phosphate  (cytosol)
   Genes: NL_bin_6_GM000277

14. 2,5-diketo-D-gluconate reductase (NADH) (DKGLCNR2x)
   2,5-diketo-D-gluconate + H+ + Nicotinamide adenine dinucleotide - reduced → 5-Dehydro-D-gluconate + Nicotinamide adenine dinucleotide  (cytosol)
   Genes: NL_bin_6_GM000277

15. 2,5-diketo-D-gluconate reductase (NADPH) (DKGLCNR2y), EC 1.1.1.215
   2,5-diketo-D-gluconate + H+ + Nicotinamide adenine dinucleotide phosphate - reduced → 5-Dehydro-D-gluconate + Nicotinamide adenine dinucleotide phosphate  (cytosol)
   Genes: NL_bin_6_GM000277

16. Glycerol-3-phosphate dehydrogenase (NADP) (G3PD2), EC 1.1.1.94
   Glycerol 3-phosphate + Nicotinamide adenine dinucleotide phosphate ⇌ Dihydroxyacetone phosphate + H+ + Nicotinamide adenine dinucleotide phosphate - reduced  (cytosol)
   Genes: NL_bin_6_GM001324

17. Tagatose-bisphosphate aldolase (TGBPA), EC 4.1.2.40
   D-Tagatose 1,6-biphosphate ⇌ Dihydroxyacetone phosphate + Glyceraldehyde 3-phosphate  (cytosol)

18. 3-phosphohydroxypyruvate phosphatase (HPYRP)
   3-Phosphohydroxypyruvate + H2O → Hydroxypyruvate + Phosphate  (cytosol)

19. Hydroxypyruvate reductase (NADH) (HPYRRx), EC 1.1.1.26, 1.1.1.29, 1.1.1.81
   H+ + Hydroxypyruvate + Nicotinamide adenine dinucleotide - reduced → (R)-Glycerate + Nicotinamide adenine dinucleotide  (cytosol)
   Genes: NL_bin_6_GM000031 or NL_bin_6_GM000277

20. Hydroxypyruvate reductase (NADPH) (HPYRRy), EC 1.1.1.79, 1.1.1.81
   H+ + Hydroxypyruvate + Nicotinamide adenine dinucleotide phosphate - reduced → (R)-Glycerate + Nicotinamide adenine dinucleotide phosphate  (cytosol)
   Genes: NL_bin_6_GM000277

21. Mannitol-1-phosphate 5-dehydrogenase (M1PD), EC 1.1.1.17
   D-Mannitol 1-phosphate + Nicotinamide adenine dinucleotide ⇌ D-Fructose 6-phosphate + H+ + Nicotinamide adenine dinucleotide - reduced  (cytosol)

22. Mannose-6-phosphate isomerase (MAN6PI), EC 5.3.1.8
   D-Mannose 6-phosphate ⇌ D-Fructose 6-phosphate  (cytosol)
   Genes: NL_bin_6_GM000074 or NL_bin_6_GM000718

23. Maltodextrin glucosidase (maltotriose) (MLTG1), EC 3.2.1.20
   H2O + Maltotriose → D-Glucose + Maltose  (cytosol)

24. Methylmalonyl-CoA mutase (MMM)
   Succinyl-CoA → (S)-Methylmalonyl-CoA  (cytosol)
   Genes: NL_bin_6_GM001101

25. Methylmalonyl-CoA decarboxylase (MMCD), EC 4.1.1.41, 4.1.1.9
   H+ + (S)-Methylmalonyl-CoA → CO2 + Propanoyl-CoA  (cytosol)

26. Phosphate acetyltransferase (PTA2), EC 2.3.1.222, 2.3.1.8
   Phosphate + Propanoyl-CoA → Coenzyme A + Propanoyl phosphate  (cytosol)
   Genes: NL_bin_6_GM001165

27. Propionate kinase (PPAKr), EC 2.7.2.15
   ADP + Propanoyl phosphate ⇌ ATP + Propionate (n-C3:0)  (cytosol)
   Genes: NL_bin_6_GM001179 or NL_bin_6_GM001572

28. Methylmalonyl-CoA epimerase (MME), EC 5.1.99.1
   (R)-Methylmalonyl-CoA ⇌ (S)-Methylmalonyl-CoA  (cytosol)
   Genes: NL_bin_6_GM001378

29. Methylmalonyl-CoA mutase (MMM2), EC 5.4.99.2
   Succinyl-CoA → (R)-Methylmalonyl-CoA  (cytosol)
   Genes: NL_bin_6_GM001101 or (NL_bin_6_GM001100 and NL_bin_6_GM001101)

30. Phosphomannomutase (PMANM), EC 5.4.2.8
   D-Mannose 1-phosphate ⇌ D-Mannose 6-phosphate  (cytosol)
   Genes: NL_bin_6_GM000276 or NL_bin_6_GM001054

31. Phosphopentomutase (PPM), EC 5.4.2.2, 5.4.2.7
   Alpha-D-Ribose 1-phosphate ⇌ Alpha-D-Ribose 5-phosphate  (cytosol)
   Genes: NL_bin_6_GM000276

32. Phosphopentomutase 2 (deoxyribose) (PPM2), EC 5.4.2.7
   2-Deoxy-D-ribose 1-phosphate ⇌ 2-Deoxy-D-ribose 5-phosphate  (cytosol)

33. Deoxyribose-phosphate aldolase (DRPA), EC 4.1.2.4
   2-Deoxy-D-ribose 5-phosphate → Acetaldehyde + Glyceraldehyde 3-phosphate  (cytosol)
   Genes: NL_bin_6_GM001115

34. Aldehyde dehydrogenase (acetaldehyde, NADP) (ALDD2y), EC 1.2.1.-, 1.2.1.4, 1.2.1.5
   Acetaldehyde + H2O + Nicotinamide adenine dinucleotide phosphate → Acetate + 2 H+ + Nicotinamide adenine dinucleotide phosphate - reduced  (cytosol)
   Genes: NL_bin_6_GM001387

35. UDPglucose 4-epimerase (UDPG4E), EC 5.1.3.2
   UDPglucose ⇌ UDPgalactose  (cytosol)
   Genes: NL_bin_6_GM000075 or NL_bin_6_GM000616

36. UDPglucose--hexose-1-phosphate uridylyltransferase (UGLT), EC 2.7.7.12
   Alpha-D-Galactose 1-phosphate + UDPglucose ⇌ D-Glucose 1-phosphate + UDPgalactose  (cytosol)

37. Phosphoglucomutase (PGMT), EC 5.4.2.2, 5.4.2.5, 5.4.2.8
   D-Glucose 1-phosphate ⇌ D-Glucose 6-phosphate  (cytosol)
   Genes: NL_bin_6_GM000276